One subsystem of ModelinRefCondition_4hpro_LT (SystemsBioinformatics/cbmpy), a genome-scale metabolic model of an organism or community that the file does not name: 5 reactions.
The model file names no subsystems; reactions are grouped by the subsystem or pathway that their identifiers have in BiGG, VMH, KEGG or MetaCyc, so a group may be only a fragment of its pathway.

1. homoserine O-trans-acetylase, EC 2.3.1.31
   Acetyl-CoA + L-Homoserine → CoA + O Acetyl L homoserine  (cytosol)

2. adenosylhomocysteinase, EC 3.3.1.1
   H2O + S-Adenosyl-L-homocysteine → Adenosine + L-Homocysteine  (cytosol)

3. methionine synthase irreversible, EC 2.1.1.13
   L-Homocysteine + 5-Methyltetrahydrofolate → H+ + 5,6,7,8-Tetrahydrofolate + L-Methionine  (cytosol)

4. methionine adenosyltransferase, EC 2.5.1.6
   ATP + H2O + L-Methionine → Diphosphate + Phosphate + S-Adenosyl-L-methionine  (cytosol)

5. cystathionine b-lyase, EC 4.4.1.8
   H2O + L-Cystathionine → Pyruvate + L-Homocysteine + Ammonium  (cytosol)

Subsystem: Methionine Metabolism